One subsystem of Lactobacillus rapi DSM 19907 = JCM 15042 (Tjmoutinho/Lactobacillus), a genome-scale metabolic model of Lentilactobacillus rapi DSM 19907 = JCM 15042: 10 reactions and 8 genes.
The model file names no subsystems; reactions are grouped by the subsystem or pathway that their identifiers have in BiGG, VMH, KEGG or MetaCyc, so a group may be only a fragment of its pathway.

1. 2-amino-4-hydroxy-6-hydroxymethyl-7,8-dihydropteridine-diphosphate:4-aminobenzoate 2-amino-4-hydroxydihydropteridine-6-methenyltransferase, EC 2.5.1.15
   ABEE + 2-Amino-4-hydroxy-6-hydroxymethyl-7-8-dihydropteridinediphosphate => PPi + H+ + Dihydropteroate  (cytosol)
   Genes: 1423795_._5_._peg_._343 or 1423795_._5_._peg_._1654

2. 2-amino-4-hydroxy-6-hydroxymethyl-7,8-dihydropteridine:4-aminobenzoate 2-amino-4-hydroxydihydropteridine-6-methenyltransferase, EC 2.5.1.15
   ABEE + 6-hydroxymethyl dihydropterin <=> H2O + Dihydropteroate  (cytosol)
   Genes: 1423795_._5_._peg_._343 or 1423795_._5_._peg_._1654

3. 7,8-dihydropteroate:L-glutamate ligase (ADP-forming), EC 6.3.2.12, 6.3.2.17
   ATP + L-Glutamate + Dihydropteroate => ADP + Phosphate + H+ + Dihydrofolate  (cytosol)
   Genes: (1423795_._5_._peg_._344 or 1423795_._5_._peg_._556) and (1423795_._5_._peg_._344 or 1423795_._5_._peg_._556)

4. 2-amino-4-hydroxy-6-(D-erythro-1,2,3-trihydroxypropyl)-7,8-dihydropteridine glycolaldehyde-lyase, EC 4.1.2.25
   Dihydroneopterin <=> Glycolaldehyde + 6-hydroxymethyl dihydropterin  (cytosol)
   Genes: 1423795_._5_._peg_._346

5. chorismate:L-glutamine aminotransferase, EC 2.6.1.85
   L-Glutamine + Chorismate <=> L-Glutamate + ADC  (cytosol)
   Genes: 1423795_._5_._peg_._2731

6. Tetrahydrofolate:L-glutamate gamma-ligase (ADP-forming), EC 6.3.2.17
   ATP + L-Glutamate + Tetrahydrofolate => ADP + Phosphate + H+ + THF-L-glutamate  (cytosol)
   Genes: (1423795_._5_._peg_._344 or 1423795_._5_._peg_._556) and (1423795_._5_._peg_._344 or 1423795_._5_._peg_._556)

7. GTP 8,9-hydrolase, EC 3.5.4.16
   H2O + GTP => Formamidopyrimidine nucleoside triphosphate  (cytosol)
   Genes: 1423795_._5_._peg_._345 or 1423795_._5_._peg_._1980

8. formamidopyrimidine nucleoside triphosphate amidohydrolase, EC 3.5.4.16
   H2O + Formamidopyrimidine nucleoside triphosphate <=> Formate + H+ + 2,5-Diaminopyrimidine nucleoside triphosphate  (cytosol)
   Genes: 1423795_._5_._peg_._345 or 1423795_._5_._peg_._1980

9. 2,5-Diaminopyrimidine nucleoside triphosphate mutase, EC 3.5.4.16
   2,5-Diaminopyrimidine nucleoside triphosphate <=> 2,5-Diamino-6-(5'-triphosphoryl-3',4'-trihydroxy-2'-oxopentyl)- amino-4-oxopyrimidine  (cytosol)
   Genes: 1423795_._5_._peg_._345 or 1423795_._5_._peg_._1980

10. 2-Amino-4-hydroxy-6-(erythro-1,2,3-trihydroxypropyl) dihydropteridine triphosphate hydrolase, EC 3.5.4.16
   2,5-Diamino-6-(5'-triphosphoryl-3',4'-trihydroxy-2'-oxopentyl)- amino-4-oxopyrimidine => H2O + 7,8-Dihydroneopterin 3'-triphosphate  (cytosol)
   Genes: 1423795_._5_._peg_._345 or 1423795_._5_._peg_._1980

Genes: 1423795_._5_._peg_._343, 1423795_._5_._peg_._1654, 1423795_._5_._peg_._346, 1423795_._5_._peg_._345, 1423795_._5_._peg_._1980, 1423795_._5_._peg_._2731, 1423795_._5_._peg_._344, 1423795_._5_._peg_._556

Subsystem: Folate biosynthesis